Skeletal Muscle ['T1(81414)'] (ACabbia/tissueModels-distance): Reactions with no subsystem (part 1 of 2)
Organism: an organism or community that the file does not name
244 reactions and 181 genes.

- N-acetylneuraminate <=> aldehydo-N-acetyl-D-mannosamine + pyruvate in the cytoplasm. N-Acetylneuraminate lyase (reversible), no gene assigned.
- pyruvate + L-serine => L-alanine + 3-hydroxypyruvate in the cytoplasm. L-Serine:pyruvate aminotransferase Glycine, serine and threonine metabolism EC:2.6.1.51, encoded by HGNC:341.
- N(6)-(1,2-dicarboxylatoethyl)-AMP(4-) => AMP(2-) + fumarate(2-) in the cytoplasm. adenylosuccinate lyase, encoded by HGNC:291.
- Propinol adenylate + coenzyme A(4-) <=> AMP(2-) + 2 H+ + propionyl-CoA(4-) in the cytoplasm. Propinol adenylate:CoA ligase (AMP-forming) Propanoate metabolism EC:6.2.1.17 EC:6.2.1.1, encoded by HGNC:15814 or HGNC:16091 or HGNC:24723.
- ATP(4-) + coenzyme A(4-) + palmitoleate <=> palmitoleoyl-CoA(4-) + AMP(2-) + diphosphate(3-) in the cytoplasm. EC:6.2.1.3, no gene assigned.
- palmitoleoyl-CoA(4-) + (R)-carnitine <=> coenzyme A(4-) + O-palmitoleoylcarnitine in the cytoplasm. Palmitoyl-CoA:L-carnitine O-palmitoyltransferase Fatty acid metabolism EC:2.3.1.21, no gene assigned.
- fatty acid anion + ATP(4-) + coenzyme A(4-) + 4 H+ => fatty acyl-CoA + AMP(2-) + diphosphate(3-) in the cytoplasm. R group phosphotase 3, no gene assigned.
- ATP(4-) + coenzyme A(4-) + (6Z,9Z,12Z,15Z,18Z)-tetracosapentaenoate <=> AMP(2-) + diphosphate(3-) + (6Z,9Z,12Z,15Z,18Z)-tetracosapentaenoyl-CoA(4-) in the cytoplasm. RE3160, no gene assigned.
- ATP(4-) + H+ + NMN(-) <=> NAD(1-) + diphosphate(3-) in the cytoplasm. nicotinamide-nucleotide adenylyltransferase, encoded by HGNC:16789 or HGNC:20989.
- (S)-propane-1,2-diol + NAD(1-) => H+ + (S)-lactaldehyde + NADH(2-) in the cytoplasm. alcohol dehydrogenase (L-1,2-propanediol), encoded by HGNC:16354 or (HGNC:249 and HGNC:250) or (HGNC:249 and HGNC:251) or HGNC:249 or (HGNC:250 and HGNC:251) or HGNC:250 or HGNC:251 or HGNC:252 or HGNC:253 or HGNC:255 or HGNC:256 or HGNC:28697.
- H+ + (R)-lactaldehyde + NADH(2-) => (R)-propane-1,2-diol + NAD(1-) in the cytoplasm. Propane-1,2-diol:NAD+ 1-oxidoreductase, encoded by HGNC:381.
- ethanol + NAD(1-) => acetaldehyde + H+ + NADH(2-) in the cytoplasm. alcohol dehydrogenase, forward rxn (ethanol -> acetaldehyde), encoded by HGNC:16354 or (HGNC:249 and HGNC:250) or (HGNC:249 and HGNC:251) or HGNC:249 or (HGNC:250 and HGNC:251) or HGNC:250 or HGNC:251 or HGNC:252 or HGNC:253 or HGNC:255 or HGNC:256 or HGNC:28697.
- H+ + NADH(2-) + coenzyme Q10 => NAD(1-) + ubiquinol-10 in the cytoplasm. Thioredoxin (ubiquinone 10) reductase (NADH), encoded by HGNC:12437.
- 2 glutathionate(1-) + NAD(1-) <=> glutathione disulfide(2-) + H+ + NADH(2-) in the cytoplasm. glutathione:NAD+ oxidoreductase Glutamate metabolism EC:1.8.1.7, encoded by HGNC:4623.
- glutathione disulfide(2-) + H+ + NADPH(4-) => 2 glutathionate(1-) + NADP(3-) in the cytoplasm. glutathione oxidoreductase, encoded by HGNC:4623.
- glutathionate(1-) + H2O <=> L-cysteinylglycine + L-glutamate(1-) in the cytoplasm. gamma-glutamyltranspeptidase Glutathione metabolism EC:3.4.11.4, encoded by HGNC:4250 or HGNC:4251 or HGNC:4260 or HGNC:26891 or HGNC:4259 or HGNC:16437 or HGNC:18596 or HGNC:33426.
- 3-Methoxy-4-hydroxyphenylglycolaldehyde + H2O + NADP(3-) => vanillylmandelate + 2 H+ + NADPH(4-) in the cytoplasm. 3-Methoxy-4-hydroxyphenylglycolaldehyde:NADP+ oxidoreductase, encoded by HGNC:405 or HGNC:409 or HGNC:410 or HGNC:411.
- H+ + NADPH(4-) + coenzyme Q10 => NADP(3-) + ubiquinol-10 in the cytoplasm. Thioredoxin (ubiquinone 10) reductase (NADPH), encoded by HGNC:12437.
- ethanol + NADP(3-) => acetaldehyde + H+ + NADPH(4-) in the cytoplasm. alcohol dehydrogenase (ethanol, NADP), forward reaction, encoded by HGNC:380.
- CMP-N-acetyl-beta-neuraminate(2-) + H+ + NADPH(4-) + dioxygen <=> CMP-N-glycoloyl-beta-neuraminate(2-) + H2O + NADP(3-) in the cytoplasm. cytidine monophospho-N-acetylneuraminic acid hydroxylase  EC:1.14.18.2, no gene assigned.
- CMP-N-acetyl-beta-neuraminate(2-) + H+ + NADH(2-) + dioxygen <=> CMP-N-glycoloyl-beta-neuraminate(2-) + H2O + NAD(1-) in the cytoplasm. CMP-N-acetylneuraminate,ferrocytochrome-b5:oxygen oxidoreductase (N-acetyl-hydroxylating) Aminosugars metabolism EC:1.14.18.2, no gene assigned.
- N-glycoloylneuraminate + CTP(4-) <=> CMP-N-glycoloyl-beta-neuraminate(2-) + diphosphate(3-) in the cytoplasm. CTP:N-acylneuraminate cytidylyltransferase Aminosugars metabolism EC:2.7.7.43, encoded by HGNC:18290.
- 3 N-acetylneuraminate + H2O + NAD(1-) + dioxygen <=> 3 N-glycoloylneuraminate + H+ + NADH(2-) in the cytoplasm. N-acetylneuraminate,ferrocytochrome-b5:oxygen oxidoreductase (N-acetyl-hydroxylating) Aminosugars metabolism EC:1.14.18.2, no gene assigned.
- 2-methyl-3-oxopropanoate + H2O + NAD(1-) <=> methylmalonic acid + 2 H+ + NADH(2-) in the cytoplasm. (S)-Methylmalonate semialdehyde:NAD+ oxidoreductase Valine, leucine and isoleucine degradation EC:1.2.1.3, encoded by HGNC:403 or HGNC:404 or HGNC:407 or HGNC:412 or HGNC:877.
- (5-hydroxyindol-3-yl)acetaldehyde + H2O + NAD(1-) <=> (5-hydroxyindol-3-yl)acetic acid + 2 H+ + NADH(2-) in the cytoplasm. 5-Hydroxyindoleacetaldehyde:NAD+ oxidoreductase Tryptophan metabolism EC:1.2.1.3, encoded by HGNC:403 or HGNC:407 or HGNC:412 or HGNC:877.
- S-(hydroxymethyl)glutathione(1-) + NAD(1-) <=> S-formylglutathionate(1-) + H+ + NADH(2-) in the cytoplasm. S-(hydroxymethyl)glutathione dehydrogenase Methane metabolism EC:1.1.1.284, encoded by HGNC:253.
- FAD + H+ + NADH(2-) <=> FADH2(2-) + NAD(1-) in the cytoplasm. RE3347, no gene assigned.
- isocitrate(3-) + NADP(3-) <=> oxalatosuccinate(3-) + H+ + NADPH(4-) in the cytoplasm. Isocitrate:NADP+ oxidoreductase (decarboxylating) Citrate cycle (TCA cycle) EC:1.1.1.42, encoded by HGNC:5382.
- oxalatosuccinate(3-) + H+ => 2-oxoglutarate(2-) + CO2 in the cytoplasm. Oxalosuccinate:NADP+ oxidoreductase (decarboxylating) Citrate cycle (TCA cycle) EC:1.1.1.42, encoded by HGNC:5382.
- H2O + NADP(3-) + phenylacetaldehyde <=> 2 H+ + NADPH(4-) + phenylacetate in the cytoplasm. Aldehyde:NADP+ oxidoreductase Phenylalanine metabolism EC:1.2.1.5, encoded by HGNC:405 or HGNC:409 or HGNC:410 or HGNC:411.
- trans-4-hydroxy-L-proline + NADP(3-) <=> (3R,5S)-1-pyrroline-3-hydroxy-5-carboxylic acid + 2 H+ + NADPH(4-) in the cytoplasm. trans-4-Hydroxy-L-proline:NADP+ 5-oxidoreductase Arginine and proline metabolism EC:1.5.1.2, encoded by HGNC:30262 or HGNC:9721.
- L-gulonate + NADP(3-) <=> D-glucuronate + H+ + NADPH(4-) in the cytoplasm. RE0383, encoded by HGNC:380.
- H+ + NADPH(4-) + trans-2-octadecenoyl-CoA => NADP(3-) + stearoyl-CoA(4-) in the cytoplasm. RE0583, no gene assigned.
- 2 Ferrocytochrome b5 + dioxygen + stearoyl-CoA(4-) <=> 2 ferricytochrome b5 + 2 H2O + oleoyl-CoA(4-) in the cytoplasm. steroyl-CoA,hydrogen-donor:oxygen oxidoreductase Polyunsaturated fatty acid biosynthesis EC:1.14.19.1, encoded by HGNC:10571 or HGNC:21088.
- 2 Ferrocytochrome b5 + dioxygen + palmitoyl-CoA(4-) <=> palmitoleoyl-CoA(4-) + 2 ferricytochrome b5 + 2 H2O in the cytoplasm. steroyl-CoA,hydrogen-donor:oxygen oxidoreductase Polyunsaturated fatty acid biosynthesis EC:1.14.19.1, encoded by HGNC:10571 or HGNC:21088.
- H2O + oleoyl-CoA(4-) <=> coenzyme A(4-) + H+ + oleate in the cytoplasm. RE3245, no gene assigned.
- ATP(4-) + coenzyme A(4-) + octanoate => AMP(2-) + octanoyl-CoA(4-) + diphosphate(3-) in the cytoplasm. fatty-acid--CoA ligase (octanoate, n-C8:0), encoded by HGNC:3570.
- 5'-acetylphosphoadenosine + coenzyme A(4-) => acetyl-CoA(4-) + AMP(2-) + H+ in the cytoplasm. Acetyl adenylate:CoA ligase (AMP-forming) Pyruvate metabolism EC:6.2.1.1, encoded by HGNC:15814.
- acetyl-CoA(4-) + H2O => acetate + coenzyme A(4-) + H+ in the cytoplasm. acetyl-CoA hydrolase, encoded by HGNC:24436.
- acetate + ATP(4-) + H+ => 5'-acetylphosphoadenosine + diphosphate(3-) in the cytoplasm. Acetate:CoA ligase (AMP-forming) Pyruvate metabolism EC:6.2.1.1, encoded by HGNC:15814 or HGNC:16091.
- ATP(4-) + coenzyme A(4-) + decanoate => AMP(2-) + decanoyl-CoA(4-) + diphosphate(3-) in the cytoplasm. fatty-acid--CoA ligase (decanoate, n-C10:0), no gene assigned.
- ATP(4-) + coenzyme A(4-) + dodecanoate => AMP(2-) + lauroyl-CoA(4-) + diphosphate(3-) in the cytoplasm. fatty-acid--CoA ligase (dodecanoate, n-C12:0), no gene assigned.
- acetoacetyl-CoA(4-) + acetyl-CoA(4-) + H2O => coenzyme A(4-) + H+ + (3S)-3-hydroxy-3-methylglutaryl-CoA in the cytoplasm. Hydroxymethylglutaryl CoA synthase (ir), encoded by HGNC:5007.
- 2 H+ + (3S)-3-hydroxy-3-methylglutaryl-CoA + 2 NADPH(4-) => coenzyme A(4-) + (R)-mevalonate + 2 NADP(3-) in the cytoplasm. Hydroxymethylglutaryl CoA reductase (ir) in cytosol, encoded by HGNC:5006.
- CTP(4-) + dCMP(2-) <=> CDP(3-) + dCDP(3-) in the cytoplasm. cytidylate kinase (dCMP), encoded by HGNC:18170.
- CMP(2-) + CTP(4-) <=> 2 CDP(3-) in the cytoplasm. cytidylate kinase (CMP,CTP), encoded by HGNC:18170.
- CO2 + H2O <=> H+ + hydrogencarbonate in the mitochondrion. carboxylic acid dissociation, encoded by HGNC:1377 or HGNC:1378.
- acetyl-CoA(4-) + ATP(4-) + hydrogencarbonate => ADP(3-) + H+ + malonyl-CoA(5-) + phosphate in the mitochondrion. Acetyl-Coa carboxylase, beta isoform, encoded by HGNC:85.
- H2O + diphosphate(3-) => H+ + 2 phosphate in the endoplasmic reticulum. inorganic diphosphatase, endoplasmic reticulum (EC 3.6.1.1), encoded by HGNC:24861 or HGNC:28906 or HGNC:4056.
- H2O + diphosphate(3-) => H+ + 2 phosphate in the nucleus. inorganic diphosphatase, nuclear (EC 3.6.1.1), no gene assigned.
- H2O + UDP-N-acetyl-alpha-D-glucosamine(2-) => aldehydo-N-acetyl-D-mannosamine + H+ + UDP(3-) in the cytoplasm. UDP-N-acetyl-D-glucosamine 2-epimerase (Hydrolysis), encoded by HGNC:23657.
- 4 iron(2+) + 4 H+ + dioxygen => 4 iron(3+) + 2 H2O in the extracellular space. Fe(II):oxygen oxidoreductase Porphyrin and chlorophyll metabolism EC:1.16.3.1, encoded by HGNC:17345 or (HGNC:2295 and HGNC:3976 and HGNC:3999) or HGNC:2295.
- 2 ATP(4-) + CO2 + H2O + ammonium => 2 ADP(3-) + carbamoyl phosphate(2-) + 3 H+ + phosphate in the mitochondrion. Carbon-dioxide:ammonia ligase (ADP-forming,carbamate-phosphorylating) Urea cycle and metabolism of amino groups / Nitrogen metabolism EC:6.3.4.16, no gene assigned.
- citrate(3-) <=> cis-aconitate(3-) + H2O in the mitochondrion. citrate hydro-lyase Citrate cycle (TCA cycle) / Glyoxylate and dicarboxylate metabolism EC:4.2.1.4, encoded by HGNC:117 or HGNC:118.
- isocitrate(3-) <=> cis-aconitate(3-) + H2O in the mitochondrion. isocitrate hydro-lyase Citrate cycle (TCA cycle) / Glyoxylate and dicarboxylate metabolism EC:4.2.1.3, encoded by HGNC:117 or HGNC:118.
- ATP(4-) + 2 H+ + propionate => Propinol adenylate + diphosphate(3-) in the cytoplasm. Propanoate:CoA ligase (AMP-forming) Propanoate metabolism EC:6.2.1.1 EC:6.2.1.17, encoded by HGNC:15814 or HGNC:16091 or HGNC:24723.
- ATP(4-) + 2 H+ + propionate => Propinol adenylate + diphosphate(3-) in the mitochondrion. Propanoate:CoA ligase (AMP-forming) Propanoate metabolism EC:6.2.1.1 EC:6.2.1.17, encoded by HGNC:15814 or HGNC:16091 or HGNC:24723.
- Propinol adenylate + coenzyme A(4-) <=> AMP(2-) + 2 H+ + propionyl-CoA(4-) in the mitochondrion. Propinol adenylate:CoA ligase (AMP-forming) Propanoate metabolism EC:6.2.1.17, encoded by HGNC:15814 or HGNC:16091 or HGNC:24723.
- ATP(4-) + coenzyme A(4-) + linoleate <=> AMP(2-) + linoleoyl-CoA + diphosphate(3-) in the mitochondrion. RE1514, encoded by HGNC:16496 or HGNC:16526 or HGNC:3569 or HGNC:3570 or HGNC:3571.
- dioxygen + L-phenylalanine + 5,6,7,8-tetrahydrobiopterin <=> 6,7-dihydrobiopterin + H2O + L-tyrosine in the cytoplasm. L-Phenylalanine,tetrahydrobiopterin:oxygen oxidoreductase (4-hydroxylating) Phenylalanine, tyrosine and tryptophan biosynthesis EC:1.14.16.1, encoded by HGNC:8582.
- ATP(4-) + sedoheptulose 7-phosphate(2-) <=> sedoheptulose 1,7-bisphosphate(4-) + ADP(3-) + H+ in the cytoplasm. ATP:Sedoheptulose 7-phosphate 1-phosphotransferase EC:2.7.1.11, encoded by HGNC:8876 or HGNC:8877 or HGNC:8878.
- sedoheptulose 1,7-bisphosphate(4-) <=> glycerone phosphate(2-) + D-erythrose 4-phosphate(2-) in the cytoplasm. Sedoheptulose 1,7-bisphosphate D-glyceraldehyde-3-phosphate-lyase Carbon fixation EC:4.1.2.13, encoded by HGNC:414 or HGNC:417 or HGNC:418.
- ATP(4-) + 2-formamido-N(1)-(5-O-phosphonato-D-ribosyl)acetamidine <=> ADP(3-) + 5-amino-1-(5-phosphonato-D-ribosyl)imidazol-3-ium + 2 H+ + phosphate in the cytoplasm. 2-(Formamido)-N1-(5-phosphoribosyl)acetamidine cyclo-ligase (ADP-forming) Purine metabolism EC:6.3.3.1, encoded by HGNC:4163.
- 5-amino-1-(5-phosphonato-D-ribosyl)imidazol-3-ium + L-aspartate(1-) + ATP(4-) + CO2 <=> SAICAR(4-) + ADP(3-) + 2 H+ + phosphate in the cytoplasm. phosphoribosylaminoimidazole carboxylase / phosphoribosylaminoimidazolesuccinocarboxamide synthase, encoded by HGNC:8587.
- SAICAR(4-) => 5-amino-1-(5-phospho-D-ribosyl)imidazole-4-carboxamide(2-) + fumarate(2-) in the cytoplasm. adenylosuccinate lyase, encoded by HGNC:291.
- isocitrate(3-) + NADP(3-) => oxalatosuccinate(3-) + H+ + NADPH(4-) in the peroxisome. Isocitrate:NADP+ oxidoreductase (decarboxylating) Citrate cycle (TCA cycle) EC:1.1.1.42, encoded by HGNC:5382.
- oxalatosuccinate(3-) + H+ => 2-oxoglutarate(2-) + CO2 in the peroxisome. Oxalosuccinate:NADP+ oxidoreductase (decarboxylating) Citrate cycle (TCA cycle) EC:1.1.1.42, encoded by HGNC:5382.
- 2-oxoadipate(2-) + H+ + lipoamide => S(8)-glutaryldihydrolipoamide + CO2 in the mitochondrion. 2-Oxoadipate:lipoamde 2-oxidoreductase(decarboxylating and acceptor-succinylating) Lysine degradation EC:1.2.4.2, encoded by HGNC:8124.
- S(8)-glutaryldihydrolipoamide + coenzyme A(4-) => dihydrolipoamide + glutaryl-CoA(5-) in the mitochondrion. Glutaryl-CoA:dihydrolipoamide S-succinyltransferase Lysine degradation EC:2.3.1.61, encoded by HGNC:2911.
- dihydrolipoamide + succinyl-CoA(5-) <=> S(8)-succinyldihydrolipoamide + coenzyme A(4-) in the mitochondrion. succinyl-CoA:enzyme N6-(dihydrolipoyl)lysine S-succinyltransferase Citrate cycle (TCA cycle) EC:2.3.1.61, encoded by HGNC:2911.
- 3-carboxy-1-hydroxypropylthiamine diphosphate + lipoamide <=> S(8)-succinyldihydrolipoamide + thiamine(1+) diphosphate(1-) in the mitochondrion. 2-oxoglutarate dehydrogenase E1 component Citrate cycle (TCA cycle) EC:1.2.4.2, encoded by HGNC:8124.
- 2-oxoglutarate(2-) + H+ + thiamine(1+) diphosphate(1-) => 3-carboxy-1-hydroxypropylthiamine diphosphate + CO2 in the mitochondrion. 2-oxoglutarate dehydrogenase E1 component Citrate cycle (TCA cycle) EC:1.2.4.2, encoded by HGNC:8124.
- coenzyme A(4-) + O-(4,8-dimethylnonanoyl)carnitine <=> (R)-carnitine + 4,8 dimethylnonanoyl-CoA in the mitochondrion. DMNONCRNCPT2, no gene assigned.
- coenzyme A(4-) + 4,8 dimethylnonanoyl-CoA + FAD + H2O + NAD(1-) => acetyl-CoA(4-) + 2,6-dimethylheptanoyl-CoA(4-) + FADH2(2-) + H+ + NADH(2-) in the mitochondrion. fatty acid beta oxidation(C9br-->C7br)m, no gene assigned.
- 2 acetyl-CoA(4-) => acetoacetyl-CoA(4-) + coenzyme A(4-) in the mitochondrion. acetyl-CoA C-acetyltransferase, mitochondrial, encoded by (HGNC:4801 and HGNC:4803) or HGNC:93.
- acetoacetyl-CoA(4-) + acetyl-CoA(4-) + H2O => coenzyme A(4-) + H+ + (3S)-3-hydroxy-3-methylglutaryl-CoA in the mitochondrion. Hydroxymethylglutaryl CoA synthase (ir), encoded by HGNC:5008.
- glycine + H+ + succinyl-CoA(5-) <=> 2-amino-3-oxoadipic acid + coenzyme A(4-) in the mitochondrion. Succinyl-CoA:glycine C-succinyl-transferase(decarboxylating) EC:2.3.1.37, encoded by HGNC:396 or HGNC:397.
- 2-amino-3-oxoadipic acid <=> 5-aminolevulinic acid + CO2 in the mitochondrion. Succinyl-CoA:glycine C-succinyl-transferase(decarboxylating) EC:2.3.1.37, encoded by HGNC:396 or HGNC:397.
- S(6)-acetyldihydrolipoamide + coenzyme A(4-) => acetyl-CoA(4-) + dihydrolipoamide in the mitochondrion. acetyl-CoA:enzyme N6-(dihydrolipoyl)lysine S-acetyltransferase Glycolysis / Gluconeogenesis / Alanine and aspartate metabolism / Pyruvate metabolism EC:2.3.1.12 (EC 2.3.1.168), encoded by HGNC:2896.
- acetyl-CoA(4-) + H2O => acetate + coenzyme A(4-) + H+ in the mitochondrion. Acetyl-CoA hydrolase Pyruvate metabolism EC:3.1.2.1, no gene assigned.
- acetyl-CoA(4-) + octanoyl-CoA(4-) <=> 3-oxodecanoyl-CoA + coenzyme A(4-) in the mitochondrion. Octanoyl-CoA:acetyl-CoA C-acyltransferase Fatty acid elongation in mitochondria / Fatty acid metabolism EC:2.3.1.16, encoded by HGNC:83 or (HGNC:4801 and HGNC:4803).
- (S)-3-hydroxydecanoyl-CoA(4-) + NAD(1-) <=> 3-oxodecanoyl-CoA + H+ + NADH(2-) in the mitochondrion. (S)-Hydroxydecanoyl-CoA:NAD+ oxidoreductase Fatty acid elongation in mitochondria / Fatty acid metabolism EC:1.1.1.35 EC:1.1.1.211, encoded by HGNC:4799 or (HGNC:4801 and HGNC:4803).
- L-glutamate(1-) + H2O + NAD(1-) <=> 2-oxoglutarate(2-) + H+ + NADH(2-) + ammonium in the mitochondrion. glutamate dehydrogenase (NAD) (mitochondrial), encoded by HGNC:4335 or HGNC:4336.
- isocitrate(3-) + NADP(3-) <=> 2-oxoglutarate(2-) + CO2 + NADPH(4-) in the mitochondrion. Isocitrate dehydrogenase (NADP+), encoded by HGNC:5383.
- 2-oxoglutarate(2-) + L-tyrosine <=> 3-(4-hydroxyphenyl)pyruvate + L-glutamate(1-) in the mitochondrion. tyrosine transaminase, mitochondrial, encoded by HGNC:11573 or HGNC:4433.
- 2-oxoglutarate(2-) + L-valine <=> 3-methyl-2-oxobutanoate + L-glutamate(1-) in the mitochondrion. valine transaminase, mitochondiral, encoded by HGNC:977.
- 2-oxoglutarate(2-) + L-alanine <=> L-glutamate(1-) + pyruvate in the mitochondrion. L-Alanine:2-oxoglutarate aminotransferase Glutamate metabolism / Alanine and aspartate metabolism EC:2.6.1.2, encoded by HGNC:18062 or HGNC:4552.
- L-kynurenine + 2-oxoglutarate(2-) <=> L-glutamate(1-) + H2O + kynurenate in the mitochondrion. RE1233, encoded by HGNC:17929 or HGNC:33238.
- H+ + lipoamide + pyruvate => S(6)-acetyldihydrolipoamide + CO2 in the mitochondrion. pyruvate:[dihydrolipoyllysine-residue acetyltransferase]-lipoyllysine 2-oxidoreductase (decarboxylating, acceptor-acetylating) EC:1.2.4.1, encoded by (HGNC:8806 and HGNC:8808) or HGNC:8807.
- 2-oxoglutarate(2-) + H+ + lipoamide => S(8)-succinyldihydrolipoamide + CO2 in the mitochondrion. 2-oxoglutarate:[dihydrolipoyllysine-residue succinyltransferase]-lipoyllysine 2-oxidoreductase (decarboxylating, acceptor-succinylating) EC:1.2.4.2, encoded by HGNC:8124.
- H+ + (E)-hexadec-2-enoyl-CoA(4-) + NADPH(4-) => NADP(3-) + palmitoyl-CoA(4-) in the mitochondrion. trans-Hexadec-2-enoyl-CoA reductase Fatty acid elongation in mitochondria EC:1.3.1.38, encoded by HGNC:19691.
- glycerol + NADP(3-) => D-glyceraldehyde + H+ + NADPH(4-) in the mitochondrion. Glycerol:NADP+ oxidoreductase Glycerolipid metabolism EC:1.1.1.72 EC:1.1.1.2 (EC 1.1.1.21, 1.1.1.372), encoded by HGNC:380 or HGNC:381.
- D-glyceraldehyde + H2O + NAD(1-) => D-glycerate + 2 H+ + NADH(2-) in the mitochondrion. D-Glyceraldehyde:NAD+ oxidoreductase Glycerolipid metabolism EC:1.2.1.3, encoded by HGNC:403 or HGNC:404 or HGNC:407 or HGNC:412 or HGNC:877.
- ATP(4-) + D-glycerate => 3-phosphonato-D-glycerate(3-) + ADP(3-) + H+ in the mitochondrion. ATP:(R)-glycerate 3-phosphotransferase Glycine, serine and threonine metabolism EC:2.7.1.31, encoded by HGNC:24247.
- 2 glutathionate(1-) + NAD(1-) <=> glutathione disulfide(2-) + H+ + NADH(2-) in the mitochondrion. glutathione:NAD+ oxidoreductase Glutamate metabolism EC:1.8.1.7, encoded by HGNC:4623.
- H2O + NAD(1-) + 4-oxobutanoate <=> 2 H+ + NADH(2-) + succinate(2-) in the mitochondrion. Succinate-semialdehyde:NAD+ oxidoreductase Glutamate metabolism / Tyrosine metabolism / Butanoate metabolism EC:1.2.1.24 EC:1.2.1.16, encoded by HGNC:408.
- CO2 + (6R)-5,10-methylenetetrahydrofolate(2-) + NADH(2-) + ammonium => glycine + NAD(1-) + (6S)-5,6,7,8-tetrahydrofolate(2-) in the mitochondrion. glycine synthase Nitrogen metabolism EC:2.1.2.10, encoded by HGNC:4313 and HGNC:473 and HGNC:2898 and HGNC:4208.
- isocitrate(3-) + NAD(1-) <=> oxalatosuccinate(3-) + H+ + NADH(2-) in the mitochondrion. EC:1.1.1.42, encoded by HGNC:5384 and HGNC:5385 and HGNC:5386.
- oxalatosuccinate(3-) + H+ => 2-oxoglutarate(2-) + CO2 in the mitochondrion. Oxalosuccinate:NADP+ oxidoreductase (decarboxylating) Citrate cycle (TCA cycle) EC:1.1.1.42, encoded by HGNC:5383 or (HGNC:5384 and HGNC:5385 and HGNC:5386).
- 4-ammoniobutanal + H2O + NAD(1-) <=> gamma-aminobutyric acid + 2 H+ + NADH(2-) in the mitochondrion. 4-aminobutanal:NAD+ 1-oxidoreductase; 4-aminobutyraldehyde:NAD+ oxidoreductase Urea cycle and metabolism of amino groups / beta-Alanine metabolism EC:1.2.1.3 EC:1.2.1.19, encoded by HGNC:403 or HGNC:404 or HGNC:407 or HGNC:412 or HGNC:877.
- 4-ammoniobutanal + H2O + NADP(3-) <=> gamma-aminobutyric acid + 2 H+ + NADPH(4-) in the mitochondrion. 4-Aminobutyraldehyde:NAD+ oxidoreductase Urea cycle and metabolism of amino groups EC:1.2.1.3, encoded by HGNC:403 or HGNC:404 or HGNC:407 or HGNC:412 or HGNC:877.
- trans-dodec-2-enoyl-CoA(4-) + H+ + NADPH(4-) => lauroyl-CoA(4-) + NADP(3-) in the mitochondrion. trans-Dodec-2-enoyl-CoA reductase Fatty acid elongation in mitochondria EC:1.3.1.38, encoded by HGNC:19691.
- isocitrate(3-) + NADP(3-) => oxalatosuccinate(3-) + H+ + NADPH(4-) in the mitochondrion. Isocitrate:NADP+ oxidoreductase (decarboxylating) Citrate cycle (TCA cycle) EC:1.1.1.42, encoded by HGNC:5383.
- trans-dec-2-enoyl-CoA(4-) + H+ + NADPH(4-) => decanoyl-CoA(4-) + NADP(3-) in the mitochondrion. trans-Dec-2-enoyl-CoA reductase Fatty acid elongation in mitochondria EC:1.3.1.38, encoded by HGNC:19691.
- acetyl-CoA(4-) + decanoyl-CoA(4-) <=> 3-oxolauroyl-CoA + coenzyme A(4-) in the mitochondrion. Decanoyl-CoA:acetyl-CoA C-acyltransferase Fatty acid elongation in mitochondria / Fatty acid metabolism EC:2.3.1.16, encoded by HGNC:83 or (HGNC:4801 and HGNC:4803).
- (S)-3-hydroxylauroyl-CoA(4-) + NAD(1-) <=> 3-oxolauroyl-CoA + H+ + NADH(2-) in the mitochondrion. (S)-3-Hydroxydodecanoyl-CoA:NAD+ oxidoreductase Fatty acid elongation in mitochondria / Fatty acid metabolism EC:1.1.1.35 EC:1.1.1.211, encoded by HGNC:4799 or (HGNC:4801 and HGNC:4803).
- trans-4-hydroxy-L-proline + NAD(1-) <=> (3R,5S)-1-pyrroline-3-hydroxy-5-carboxylic acid + 2 H+ + NADH(2-) in the mitochondrion. trans-4-Hydroxy-L-proline:NAD+ 5-oxidoreductase Arginine and proline metabolism EC:1.5.1.2, encoded by HGNC:17325.
- (S)-3-hydroxypalmitoleoyl-CoA + NAD(1-) <=> 3-oxopalmitoleoyl-CoA + H+ + NADH(2-) in the mitochondrion. RE2908, encoded by HGNC:4799 or HGNC:4800 or (HGNC:4801 and HGNC:4803).
- 3-oxopalmitoleoyl-CoA + coenzyme A(4-) <=> cis-myrist-7-enoyl-CoA + acetyl-CoA(4-) in the mitochondrion. RE2916, encoded by HGNC:4801 or HGNC:4803 or HGNC:83.
- cis-myrist-7-enoyl-CoA + FAD <=> trans,cis-myristo-2,7-dienoyl-CoA + FADH2(2-) in the mitochondrion. RE2914, encoded by HGNC:89 or HGNC:88 or HGNC:92 or HGNC:21497.
- trans,cis-myristo-2,7-dienoyl-CoA + H2O <=> cis-(3S)-hydroxytetradec-7-enoyl-CoA in the mitochondrion. RE2920, encoded by HGNC:3151 or HGNC:3247 or HGNC:4801 or HGNC:4803.
- cis-(3S)-hydroxytetradec-7-enoyl-CoA + NAD(1-) <=> 3-oxomyrist-7-enoyl-CoA + H+ + NADH(2-) in the mitochondrion. RE2909, encoded by HGNC:4799 or HGNC:4800 or (HGNC:4801 and HGNC:4803).
- 3-oxomyrist-7-enoyl-CoA + coenzyme A(4-) <=> cis-laur-5-enoyl-CoA + acetyl-CoA(4-) in the mitochondrion. RE2917, encoded by HGNC:4801 or HGNC:4803 or HGNC:83.
- trans,cis-dodeca-2,5-dienoyl-CoA + FADH2(2-) <=> cis-laur-5-enoyl-CoA + FAD in the mitochondrion. RE2915, encoded by HGNC:89 or HGNC:88 or HGNC:92.
- 3-oxo-10(R)-hydroxy-octadeca-6E,8E,12Z-trienoate + coenzyme A(4-) <=> 8(R)-hydroxy-hexadeca-4E,6E,10Z-trienoate + acetyl-CoA(4-) in the mitochondrion. RE3383, encoded by HGNC:4801 or HGNC:4803 or HGNC:83.
- 3-oxo-8(R)-hydroxy-hexadeca-6E,10Z-dienoate + coenzyme A(4-) <=> 6(R)-hydroxy-tetradeca-4E,8Z-dienoate + acetyl-CoA(4-) in the mitochondrion. RE3384, encoded by HGNC:4801 or HGNC:4803 or HGNC:83.
- 3-oxo-6(R)-hydroxy-tetradec-8-cis-enoate + coenzyme A(4-) <=> 4(R)-hydroxy-dodec-6Z-enoate + acetyl-CoA(4-) in the mitochondrion. RE3388, encoded by HGNC:4801 or HGNC:4803 or HGNC:83.